Stanieria-Cyanosphaera (paromita98/RECONSTRUCTION-OF-GENOME-SCALE-METABOLIC-MODEL): (-)-dehydrodiconiferyl alcohol degradation
Organism: Stanieria cyanosphaera
5 reactions and 2 genes.

reaction | equation | compartment | EC | gene rule | PMID
rxn01032_c0: Benzaldehyde:NAD+ oxidoreductase | H2O + NAD + Benzaldehyde <=> 2 H+ + NADH + Benzoate | cytosol | 1.2.1.28 | NC_019748_1_2866411_2867820 | -
rxn01918_c0: Gentisate aldehyde:NAD+ oxidoreductase | H2O + NAD + Gentisate aldehyde <=> 2 H+ + NADH + Gentisate | cytosol | 1.2.1.29 | - | -
rxn01943_c0: 4-Hydroxyphenylacetaldehyde:NAD+ oxidoreductase | H2O + NAD + 4-Hydroxyphenylacetaldehyde <=> 2 H+ + NADH + 4-Hydroxyphenylacetate | cytosol | 1.2.1.5 | - | -
rxn02364_c0: 3,4-Dihydroxyphenylacetaldehyde:NAD+ oxidoreductase | H2O + NAD + Protocatechuatealdehyde <=> 2 H+ + NADH + Homoprotocatechuate | cytosol | 1.2.1.3, 1.1.1.70 | NC_019748_1_2866264_2867790 | -
rxn03550_c0: p-cumic aldehyde:NAD+ oxidoreductase | H2O + NAD + Cuminaldehyde <=> 2 H+ + NADH + p-Cumate | cytosol | 1.2.1.29 | - | -

Genes: NC_019748_1_2866411_2867820, NC_019748_1_2866264_2867790